One subsystem of EMBL GEMs Eubacterium sulci ATCC 35585, a genome-scale metabolic model of Eubacterium sulci ATCC 35585: 82 reactions and 34 genes.
The model file names no subsystems; reactions are grouped by the subsystem or pathway that their identifiers have in BiGG, VMH, KEGG or MetaCyc, so a group may be only a fragment of its pathway.

1. Adenylate kinase, EC 2.7.4.3
   AMP + ATP <-> 2 ADP  (cytosol)
   Genes: WP_034813761.1

2. Adentylate kinase (GTP), EC 2.7.4.4
   AMP + GTP <-> ADP + GDP  (cytosol)
   Genes: WP_034813761.1

3. Ap4A synthetase, EC 2.7.7
   2 ATP + H+ -> P1,P4-Bis(5'-adenosyl) tetraphosphate + Diphosphate  (cytosol)
   Genes: WP_081741677.1

4. Ap4A hydrolase, EC 3.6.1.41
   P1,P4-Bis(5'-adenosyl) tetraphosphate + H2O -> 2 ADP + 2 H+  (cytosol)

5. ATP amine hydrolysis (spontaneous), EC 3.5.4.18
   ATP + H+ + H2O -> ITP + Ammonium  (cytosol)
   Genes: none (spontaneous)

6. Adentylate kinase (ITP)
   AMP + ITP <-> ADP + IDP  (cytosol)
   Genes: WP_034813761.1

7. Nucleoside-triphosphatase (ITP), EC 3.6.1.5
   H2O + ITP -> H+ + IDP + Phosphate  (cytosol)
   Genes: WP_034812672.1

8. Nucleoside triphosphate pyrophosphorylase (itp), EC 3.6.1.8
   H2O + ITP -> H+ + IMP + Diphosphate  (cytosol)
   Genes: WP_034810760.1 or WP_050330290.1

9. 5'-nucleotidase (IMP), EC 3.1.3.5
   H2O + IMP -> Inosine + Phosphate  (cytosol)
   Genes: WP_034812881.1

10. Purine-nucleoside phosphorylase (Inosine), EC 2.4.2.15
   Inosine + Phosphate <-> Hypoxanthine + Alpha-D-Ribose 1-phosphate  (cytosol)
   Genes: WP_034811026.1

11. Hypoxanthine phosphoribosyltransferase (Hypoxanthine), EC 2.4.2.8
   Hypoxanthine + 5-Phospho-alpha-D-ribose 1-diphosphate -> IMP + Diphosphate  (cytosol)
   Genes: WP_034812465.1

12. Purine-nucleoside phosphorylase (Deoxyinosine), EC 2.4.2.4
   Deoxyinosine + Phosphate <-> 2-Deoxy-D-ribose 1-phosphate + Hypoxanthine  (cytosol)
   Genes: WP_034811026.1

13. Deoxyuridine phosphorylase, EC 2.4.2.4
   Deoxyuridine + Phosphate <-> 2-Deoxy-D-ribose 1-phosphate + Uracil  (cytosol)
   Genes: WP_034810988.1 or WP_034811026.1

14. Purine-nucleoside phosphorylase (Deoxyadenosine), EC 2.4.2.1
   Deoxyadenosine + Phosphate <-> 2-Deoxy-D-ribose 1-phosphate + Adenine  (cytosol)
   Genes: WP_034811026.1

15. Purine-nucleoside phosphorylase (Deoxyguanosine), EC 2.4.2.4
   Deoxyguanosine + Phosphate <-> 2-Deoxy-D-ribose 1-phosphate + Guanine  (cytosol)
   Genes: WP_034811026.1

16. Thymidine phosphorylase, EC 2.4.2.4
   Phosphate + Thymidine <-> 2-Deoxy-D-ribose 1-phosphate + Thymine  (cytosol)
   Genes: WP_034810988.1

17. Guanine phosphoribosyltransferase, EC 2.4.2.8
   Guanine + 5-Phospho-alpha-D-ribose 1-diphosphate -> GMP + Diphosphate  (cytosol)
   Genes: WP_034812465.1 or WP_034813204.1

18. Guanylate kinase (GMP:ATP), EC 2.7.4.8
   ATP + GMP <-> ADP + GDP  (cytosol)
   Genes: WP_034812270.1

19. 5'-nucleotidase (GMP), EC 3.1.3.5
   GMP + H2O -> Guanosine + Phosphate  (cytosol)
   Genes: WP_034812881.1

20. Purine-nucleoside phosphorylase (Guanosine), EC 2.4.2.15
   Guanosine + Phosphate <-> Guanine + Alpha-D-Ribose 1-phosphate  (cytosol)
   Genes: WP_034811026.1

21. Purine-nucleoside phosphorylase (Adenosine), EC 2.4.2.1
   Adenosine + Phosphate <-> Adenine + Alpha-D-Ribose 1-phosphate  (cytosol)
   Genes: WP_034811026.1

22. Adenine deaminase, EC 3.5.4.2
   Adenine + H+ + H2O -> Hypoxanthine + Ammonium  (cytosol)
   Genes: WP_034811833.1 or WP_034811835.1

23. Adenine phosphoribosyltransferase, EC 2.4.2.8
   Adenine + 5-Phospho-alpha-D-ribose 1-diphosphate -> AMP + Diphosphate  (cytosol)
   Genes: WP_034813204.1

24. Purine-nucleoside phosphorylase (Xanthosine), EC 2.4.2.1
   Phosphate + Xanthosine <-> Alpha-D-Ribose 1-phosphate + Xanthine  (cytosol)
   Genes: WP_034811026.1

25. Pyrimidine-nucleoside phosphorylase (uracil), EC 2.4.2.3
   Phosphate + Uridine <-> Alpha-D-Ribose 1-phosphate + Uracil  (cytosol)
   Genes: WP_034810988.1

26. Uracil phosphoribosyltransferase, EC 2.4.2.9
   5-Phospho-alpha-D-ribose 1-diphosphate + Uracil -> Diphosphate + UMP  (cytosol)
   Genes: WP_034811241.1 or WP_034812938.1

27. 5'-nucleotidase (UMP), EC 3.1.3.5
   H2O + UMP -> Phosphate + Uridine  (cytosol)
   Genes: WP_034812881.1

28. Uridine kinase  ATPUridine, EC 2.7.1.48
   ATP + Uridine -> ADP + H+ + UMP  (cytosol)
   Genes: WP_034813942.1

29. UMP kinase, EC 2.7.4.4
   ATP + UMP <-> ADP + UDP  (cytosol)
   Genes: WP_034812353.1 or WP_034812416.1

30. Uridine kinase (GTP:Uridine), EC 2.7.1.48
   GTP + Uridine -> GDP + H+ + UMP  (cytosol)
   Genes: WP_034813942.1

31. Xanthine phosphoribosyltransferase, EC 2.4.2.8
   5-Phospho-alpha-D-ribose 1-diphosphate + Xanthine -> Diphosphate + Xanthosine 5'-phosphate  (cytosol)
   Genes: WP_050330297.1

32. 5'-nucleotidase (XMP), EC 3.1.3.5
   H2O + Xanthosine 5'-phosphate -> Phosphate + Xanthosine  (cytosol)
   Genes: WP_034812881.1

33. Cytosine deaminase, EC 3.5.4.1
   Cytosine + H+ + H2O -> Ammonium + Uracil  (cytosol)
   Genes: WP_081741687.1

34. Cytidylate kinase (CMP), EC 2.7.4.25
   ATP + CMP <-> ADP + CDP  (cytosol)
   Genes: WP_034812416.1

35. Ribonucleoside-diphosphate reductase (CDP), EC 1.17.4.1
   CDP + Reduced thioredoxin -> DCDP + H2O + Oxidized thioredoxin  (cytosol)
   Genes: WP_034811096.1 or (WP_034811552.1 and WP_034811554.1)

36. Cytidylate kinase (dCMP), EC 2.7.4.25
   ATP + DCMP <-> ADP + DCDP  (cytosol)
   Genes: WP_034812416.1

37. GTP diphosphohydrolase, EC 3.6.1.5
   GTP + 2 H2O -> GMP + 2 H+ + 2 Phosphate  (cytosol)
   Genes: WP_034812993.1

38. GTP amine hydrolysis (spontaneous)
   GTP + H+ + H2O -> Ammonium + XTP  (cytosol)
   Genes: none (spontaneous)

39. Nucleoside triphosphate pyrophosphorylase (xtp), EC 3.6.1.66
   H2O + XTP -> H+ + Diphosphate + Xanthosine 5'-phosphate  (cytosol)
   Genes: WP_034810760.1

40. Nucleoside-diphosphate kinase (ATP:UDP), EC 2.7.4.6
   ATP + UDP <-> ADP + UTP  (cytosol)

41. Nucleoside triphosphate pyrophosphorylase (utp), EC 3.6.1.8
   H2O + UTP -> H+ + Diphosphate + UMP  (cytosol)
   Genes: WP_050330290.1

42. Ribonucleoside triphosphate reductase  UTP, EC 1.17.4.2
   Reduced thioredoxin + UTP -> DUTP + H2O + Oxidized thioredoxin  (cytosol)
   Genes: WP_034811780.1

43. DUTP diphosphatase, EC 3.6.1.23
   DUTP + H2O -> DUMP + H+ + Diphosphate  (cytosol)
   Genes: WP_034811372.1

44. 5'-nucleotidase (dUMP), EC 3.1.3.89
   DUMP + H2O -> Deoxyuridine + Phosphate  (cytosol)
   Genes: WP_034812881.1

45. Deoxyuridine kinase (ATP:Deoxyuridine), EC 2.7.1.21
   ATP + Deoxyuridine -> ADP + DUMP + H+  (cytosol)
   Genes: WP_034811298.1

46. Thymidylate synthase, EC 2.1.1.45
   DUMP + 5,10-Methylenetetrahydrofolate -> 7,8-Dihydrofolate + DTMP  (cytosol)
   Genes: WP_034813911.1

47. DTMP kinase, EC 2.7.4.9
   ATP + DTMP <-> ADP + DTDP  (cytosol)
   Genes: WP_034812917.1

48. Nucleoside-diphosphate kinase (ATP:dTDP), EC 2.7.4.6
   ATP + DTDP <-> ADP + DTTP  (cytosol)

49. Nucleoside triphosphate pyrophosphorylase (dttp), EC 3.6.1.19
   DTTP + H2O -> DTMP + H+ + Diphosphate  (cytosol)
   Genes: WP_050330290.1

50. 5'-nucleotidase (dTMP), EC 3.1.3.89
   DTMP + H2O -> Phosphate + Thymidine  (cytosol)
   Genes: WP_034812881.1

51. Thymidine kinase (ATP:thymidine), EC 2.7.1.21
   ATP + Thymidine -> ADP + DTMP + H+  (cytosol)
   Genes: WP_034811298.1

52. Uridylate kinase (dUMP), EC 2.7.4.9
   ATP + DUMP <-> ADP + DUDP  (cytosol)
   Genes: WP_034812353.1 or WP_034812416.1 or WP_034812917.1

53. Nicotinate-nucleotide adenylyltransferase, EC 2.7.7.18
   ATP + H+ + Nicotinate D-ribonucleotide <-> Deamino-NAD+ + Diphosphate  (cytosol)
   Genes: WP_034811616.1

54. 5'-nucleotidase (CMP), EC 3.1.3.91
   CMP + H2O -> Cytidine + Phosphate  (cytosol)
   Genes: WP_034812881.1

55. Cytidine deaminase, EC 3.5.4.5
   Cytidine + H+ + H2O -> Ammonium + Uridine  (cytosol)
   Genes: WP_034811416.1

56. Cytidine kinase (GTP), EC 2.7.1.48
   Cytidine + GTP -> CMP + GDP + H+  (cytosol)
   Genes: WP_034813942.1

57. 5'-nucleotidase (AMP), EC 3.1.3.5
   AMP + H2O -> Adenosine + Phosphate  (cytosol)
   Genes: WP_034812881.1

58. Adenosine kinase, EC 2.7.1.74
   Adenosine + ATP -> ADP + AMP + H+  (cytosol)
   Genes: WP_034813761.1

59. Nucleoside-triphosphatase (GTP), EC 3.6.5.6
   GTP + H2O -> GDP + H+ + Phosphate  (cytosol)
   Genes: WP_034812672.1

60. Nucleoside-triphosphatase (CTP), EC 3.6.1.5
   CTP + H2O -> CDP + H+ + Phosphate  (cytosol)
   Genes: WP_034812672.1

61. Nucleoside triphosphate pyrophosphorylase (gtp), EC 3.6.1.8
   GTP + H2O -> GMP + H+ + Diphosphate  (cytosol)
   Genes: WP_050330199.1 or WP_050330290.1

62. Nucleoside triphosphate pyrophosphorylase (ctp), EC 3.6.1.8
   CTP + H2O -> CMP + H+ + Diphosphate  (cytosol)
   Genes: WP_050330199.1 or WP_050330290.1

63. Nucleoside triphosphate pyrophosphorylase (atp), EC 3.6.1.8
   ATP + H2O -> AMP + H+ + Diphosphate  (cytosol)
   Genes: WP_050330290.1

64. Ribonucleoside-diphosphate reductase (ADP), EC 1.17.4.1
   ADP + Reduced thioredoxin -> DADP + H2O + Oxidized thioredoxin  (cytosol)
   Genes: WP_034811096.1 or (WP_034811552.1 and WP_034811554.1)

65. Deoxyadenylate kinase, EC 2.7.4.3
   ATP + DAMP <-> ADP + DADP  (cytosol)
   Genes: WP_034813761.1 or WP_081741658.1

66. Ribonucleoside-diphosphate reductase (GDP), EC 1.17.4.1
   GDP + Reduced thioredoxin -> DGDP + H2O + Oxidized thioredoxin  (cytosol)
   Genes: WP_034811096.1 or (WP_034811552.1 and WP_034811554.1)

67. Deoxyguanylate kinase (dGMP:ATP), EC 2.7.4.8
   ATP + DGMP <-> ADP + DGDP  (cytosol)
   Genes: WP_034812270.1

68. Ribonucleoside-diphosphate reductase (UDP), EC 1.17.4.1
   Reduced thioredoxin + UDP -> DUDP + H2O + Oxidized thioredoxin  (cytosol)
   Genes: WP_034811096.1 or (WP_034811552.1 and WP_034811554.1)

69. Ribonucleoside triphosphate reductase  ATP, EC 1.17.4.2
   ATP + Reduced thioredoxin -> DATP + H2O + Oxidized thioredoxin  (cytosol)
   Genes: WP_034811780.1

70. DATP amine hydrolysis (spontaneous)
   DATP + H+ + H2O -> DITP + Ammonium  (cytosol)
   Genes: none (spontaneous)

71. Nucleoside triphosphate pyrophosphorylase (ditp), EC 3.6.1.66
   DITP + H2O -> DIMP + H+ + Diphosphate  (cytosol)
   Genes: WP_034810760.1 or WP_050330290.1

72. 5'-nucleotidase (dIMP)
   DIMP + H2O -> Deoxyinosine + Phosphate  (cytosol)
   Genes: WP_034812881.1

73. Nucleoside triphosphate pyrophosphorylase (datp), EC 3.6.1.19
   DATP + H2O -> DAMP + H+ + Diphosphate  (cytosol)
   Genes: WP_050330290.1

74. 5'-nucleotidase (dAMP), EC 3.1.3.89
   DAMP + H2O -> Deoxyadenosine + Phosphate  (cytosol)
   Genes: WP_034812881.1

75. Ribonucleoside triphosphate reductase  GTP, EC 1.17.4.2
   GTP + Reduced thioredoxin -> DGTP + H2O + Oxidized thioredoxin  (cytosol)
   Genes: WP_034811780.1

76. Nucleoside triphosphate pyrophosphorylase (dgtp), EC 3.6.1.19
   DGTP + H2O -> DGMP + H+ + Diphosphate  (cytosol)
   Genes: WP_050330199.1 or WP_050330290.1

77. 5'-nucleotidase (dGMP), EC 3.1.3.89
   DGMP + H2O -> Deoxyguanosine + Phosphate  (cytosol)
   Genes: WP_034812881.1

78. Nucleoside triphosphate tripolyhydrolase, EC 3.1.5.1
   DGTP + H2O -> Deoxyguanosine + Inorganic triphosphate  (cytosol)
   Genes: WP_034811375.1

79. Ribonucleoside triphosphate reductase  CTP, EC 1.17.4.2
   CTP + Reduced thioredoxin -> DCTP + H2O + Oxidized thioredoxin  (cytosol)
   Genes: WP_034811780.1

80. Nucleoside triphosphate pyrophosphorylase (dctp), EC 3.6.1.65
   DCTP + H2O -> DCMP + H+ + Diphosphate  (cytosol)
   Genes: WP_050330199.1 or WP_050330290.1

81. 5'-nucleotidase (dCMP), EC 3.1.3.89
   DCMP + H2O -> Deoxycytidine + Phosphate  (cytosol)
   Genes: WP_034812881.1

82. Deoxycytidine deaminase, EC 3.5.4.5
   Deoxycytidine + H+ + H2O -> Deoxyuridine + Ammonium  (cytosol)
   Genes: WP_034811416.1

Genes: WP_034811833.1, WP_034811835.1, WP_034813761.1, WP_034813204.1, WP_081741677.1, WP_081741687.1, WP_034811416.1, WP_034813942.1, WP_034812416.1, WP_081741658.1, WP_034812270.1, WP_034812917.1, WP_034811298.1, WP_034810988.1, WP_034811026.1, WP_034811372.1, WP_034812993.1, WP_034812465.1, WP_034811616.1, WP_034812881.1, WP_034812672.1, WP_050330199.1, WP_050330290.1, WP_034810760.1, WP_034811375.1, WP_034811096.1, WP_034811552.1, WP_034811554.1, WP_034811780.1, WP_034813911.1, WP_034812353.1, WP_034811241.1, WP_034812938.1, WP_050330297.1

Subsystem: Nucleotide Salvage Pathway